Fatty acid degradation in Pseudoalteromonas haloplanktis (strain TAC 125)
Subsystem of Path2Models BMID000000141809, a genome-scale metabolic model of Pseudoalteromonas haloplanktis (strain TAC 125). It holds 33 reactions and 36 genes.
The model assigns no subsystems; reactions are grouped by the KEGG pathway of their KEGG reaction, so a group may be only a fragment of its pathway. Arrows are two-way because the pipeline did not curate directions.

- H(+) + palmitoyl-CoA + FAD <-> H(+) + FADH2 + (E)-hexadec-2-enoyl-CoA in the intracellular. Palmitoyl-CoA:oxygen 2-oxidoreductase (EC 1.3.3.6, 1.3.8.7, 1.3.8.8, 1.3.8.9, 1.3.99.-, 1.3.99.13, 1.3.99.3), encoded by PSHAa1952 or PSHAb0374.
- H2O + (E)-hexadec-2-enoyl-CoA <-> (S)-3-hydroxypalmitoyl-CoA in the intracellular. (S)-3-Hydroxyhexadecanoyl-CoA hydro-lyase (EC 4.2.1.17, 4.2.1.74), encoded by PSHAa0011 or PSHAa0903 or PSHAa0905 or PSHAa0967.
- H(+) + NADH(2-) + 3-oxopalmitoyl-CoA(4-) <-> NAD(+) + (S)-3-hydroxypalmitoyl-CoA in the intracellular. (S)-3-Hydroxyhexadecanoyl-CoA:NAD+ oxidoreductase (EC 1.1.1.211, 1.1.1.35), encoded by PSHAa0011 or PSHAa0967.
- H(+) + NADH(2-) + acetoacetyl-CoA(4-) <-> (S)-3-hydroxybutanoyl-CoA(4-) + NAD(+) in the intracellular. (S)-3-Hydroxybutanoyl-CoA:NAD+ oxidoreductase (EC 1.1.1.157, 1.1.1.211, 1.1.1.35), encoded by PSHAa0011 or PSHAa0967 or PSHAa0399.
- H2O + crotonoyl-CoA(4-) <-> (S)-3-hydroxybutanoyl-CoA(4-) in the intracellular. (S)-3-Hydroxybutanoyl-CoA hydro-lyase (EC 4.2.1.-, 4.2.1.116, 4.2.1.17, 4.2.1.55), encoded by PSHAa0011 or PSHAa0903 or PSHAa0905 or PSHAa0967.
- (R)-3-hydroxybutanoyl-CoA(4-) <-> (S)-3-hydroxybutanoyl-CoA(4-) in the intracellular. (S)-3-Hydroxybutanoyl-CoA 3-epimerase (EC 5.1.2.3), encoded by PSHAa0011 or PSHAa0967.
- H(+) + NADH(2-) + 3-oxohexanoyl-CoA <-> (S)-3-hydroxyhexanoyl-CoA + NAD(+) in the intracellular. (S)-hydroxyhexanoyl-CoA:NAD+ oxidoreductase (EC 1.1.1.211, 1.1.1.35), encoded by PSHAa0011 or PSHAa0967.
- H2O + trans-hex-2-enoyl-CoA <-> (S)-3-hydroxyhexanoyl-CoA in the intracellular. (S)-Hydroxyhexanoyl-CoA hydro-lyase (EC 4.2.1.-, 4.2.1.17, 4.2.1.74), encoded by PSHAa0011 or PSHAa0903 or PSHAa0905 or PSHAa0967.
- H(+) + NADH(2-) + 3-oxooctanoyl-CoA <-> (S)-3-hydroxyoctanoyl-CoA + NAD(+) in the intracellular. (S)-hydroxyoctanoyl-CoA:NAD+ oxidoreductase (EC 1.1.1.211, 1.1.1.35), encoded by PSHAa0011 or PSHAa0967.
- H2O + trans-oct-2-enoyl-CoA <-> (S)-3-hydroxyoctanoyl-CoA in the intracellular. (S)-Hydroxyoctanoyl-CoA hydro-lyase (EC 4.2.1.17, 4.2.1.74), encoded by PSHAa0011 or PSHAa0903 or PSHAa0905 or PSHAa0967.
- H(+) + NADH(2-) + 3-oxodecanoyl-CoA <-> (S)-3-hydroxydecanoyl-CoA + NAD(+) in the intracellular. (S)-hydroxydecanoyl-CoA:NAD+ oxidoreductase (EC 1.1.1.211, 1.1.1.35), encoded by PSHAa0011 or PSHAa0967.
- H2O + trans-dec-2-enoyl-CoA <-> (S)-3-hydroxydecanoyl-CoA in the intracellular. (S)-Hydroxydecanoyl-CoA hydro-lyase (EC 4.2.1.17, 4.2.1.74), encoded by PSHAa0011 or PSHAa0903 or PSHAa0905 or PSHAa0967 or MetaCyc_GJIU_726_MONOMER or MetaCyc_GJIU_891_MONOMER or MetaCyc_GJIU_911_MONOMER or MetaCyc_GJIU_913_MONOMER or MetaCyc_GJIU_1485_MONOMER or MetaCyc_GJIU_1492_MONOMER or MetaCyc_GJIU_1493_MONOMER or MetaCyc_GJIU_2536_MONOMER.
- H(+) + NADH(2-) + 3-oxolauroyl-CoA <-> (S)-3-hydroxylauroyl-CoA + NAD(+) in the intracellular. (S)-3-hydroxydodecanoyl-CoA:NAD+ oxidoreductase (EC 1.1.1.211, 1.1.1.35), encoded by PSHAa0011 or PSHAa0967.
- H2O + trans-dodec-2-enoyl-CoA(4-) <-> (S)-3-hydroxylauroyl-CoA in the intracellular. (S)-3-Hydroxydodecanoyl-CoA hydro-lyase (EC 4.2.1.17, 4.2.1.74), encoded by PSHAa0011 or PSHAa0903 or PSHAa0905 or PSHAa0967.
- H(+) + NADH(2-) + aldehyde <-> NAD(+) + a primary alcohol in the intracellular. primary_alcohol:NAD+ oxidoreductase (EC 1.1.1.1, 1.1.1.71), encoded by PSHAa1386 or PSHAa1488 or PSHAa2213 or PSHAb0511 or MetaCyc_GJIU_586_MONOMER or MetaCyc_GJIU_3572_MONOMER or MetaCyc_GJIU_1523_MONOMER or MetaCyc_GJIU_2270_MONOMER.
- H(+) + NADH(2-) + 3-oxotetradecanoyl-CoA <-> (S)-3-hydroxytetradecanoyl-CoA + NAD(+) in the intracellular. (S)-3-Hydroxytetradecanoyl-CoA:NAD+ oxidoreductase (EC 1.1.1.211, 1.1.1.35), encoded by PSHAa0011 or PSHAa0967.
- H2O + trans-tetradec-2-enoyl-CoA <-> (S)-3-hydroxytetradecanoyl-CoA in the intracellular. (S)-3-Hydroxytetradecanoyl-CoA hydro-lyase (EC 4.2.1.17, 4.2.1.74), encoded by PSHAa0011 or PSHAa0903 or PSHAa0905 or PSHAa0967.
- H2O + aldehyde + NAD(+) <-> 2 H(+) + NADH(2-) + fatty acid anion in the intracellular. Aldehyde:NAD+ oxidoreductase (EC 1.2.1.3, 1.2.1.5), encoded by PSHAb0219 or MetaCyc_GJIU_3428_MONOMER or MetaCyc_GJIU_2196_MONOMER or MetaCyc_GJIU_3286_MONOMER.
- H(+) + FADH2 + trans-dec-2-enoyl-CoA <-> H(+) + decanoyl-CoA + FAD in the intracellular. Decanoyl-CoA:(acceptor) 2,3-oxidoreductase (EC 1.3.3.6, 1.3.8.7, 1.3.8.8, 1.3.99.-, 1.3.99.13, 1.3.99.3), encoded by PSHAa1952 or PSHAb0374.
- CoA + 3-oxolauroyl-CoA <-> acetyl-CoA(4-) + decanoyl-CoA in the intracellular. Decanoyl-CoA:acetyl-CoA C-acyltransferase (EC 2.3.1.155, 2.3.1.16, 2.3.1.9), encoded by PSHAa0010 or PSHAa0966.
- CoA + 3-oxohexanoyl-CoA <-> acetyl-CoA(4-) + butanoyl-CoA in the intracellular. butanoyl-CoA:acetyl-CoA C-butanoyltransferase (EC 2.3.1.155, 2.3.1.16, 2.3.1.9), encoded by PSHAa0908 or PSHAa1454 or PSHAa1586 or PSHAa2128 or PSHAa0010 or PSHAa0966.
- CoA + 3-oxooctanoyl-CoA <-> acetyl-CoA(4-) + hexanoyl-CoA in the intracellular. Hexanoyl-CoA:acetyl-CoA C-acyltransferase (EC 2.3.1.155, 2.3.1.16, 2.3.1.9), encoded by PSHAa0010 or PSHAa0966.
- CoA + 3-oxodecanoyl-CoA <-> acetyl-CoA(4-) + octanoyl-CoA(4-) in the intracellular. Octanoyl-CoA:acetyl-CoA C-acyltransferase (EC 2.3.1.155, 2.3.1.16, 2.3.1.9), encoded by PSHAa0010 or PSHAa0966.
- CoA + 3-oxotetradecanoyl-CoA <-> acetyl-CoA(4-) + lauroyl-CoA(4-) in the intracellular. Lauroyl-CoA:acetyl-CoA C-acyltransferase (EC 2.3.1.155, 2.3.1.16, 2.3.1.9), encoded by PSHAa0010 or PSHAa0966.
- CoA + 3-oxopalmitoyl-CoA(4-) <-> acetyl-CoA(4-) + myristoyl-CoA(4-) in the intracellular. myristoyl-CoA:acetylCoA C-myristoyltransferase (EC 2.3.1.155, 2.3.1.16, 2.3.1.9), encoded by PSHAa0010 or PSHAa0966.
- CoA + acetoacetyl-CoA(4-) <-> 2 acetyl-CoA(4-) in the intracellular. Acetyl-CoA:acetyl-CoA C-acetyltransferase (EC 2.3.1.16, 2.3.1.9), encoded by PSHAa0908 or PSHAa1454 or PSHAa1586 or PSHAa2128.
- H(+) + myristoyl-CoA(4-) + FAD <-> H(+) + FADH2 + trans-tetradec-2-enoyl-CoA in the intracellular. Tetradecanoyl-CoA:(acceptor) 2,3-oxidoreductase (EC 1.3.3.6, 1.3.8.7, 1.3.8.8, 1.3.8.9, 1.3.99.-, 1.3.99.13, 1.3.99.3), encoded by PSHAa1952 or PSHAb0374.
- H(+) + lauroyl-CoA(4-) + FAD <-> H(+) + FADH2 + trans-dodec-2-enoyl-CoA(4-) in the intracellular. Lauroyl-CoA:(acceptor) 2,3-oxidoreductase (EC 1.3.3.6, 1.3.8.7, 1.3.8.8, 1.3.99.-, 1.3.99.13, 1.3.99.3), encoded by PSHAa1952 or PSHAb0374.
- H(+) + octanoyl-CoA(4-) + FAD <-> H(+) + FADH2 + trans-oct-2-enoyl-CoA in the intracellular. Octanoyl-CoA:oxygen 2-oxidoreductase (EC 1.3.3.6, 1.3.8.7, 1.3.8.8, 1.3.99.-, 1.3.99.13, 1.3.99.3), encoded by PSHAa1952 or PSHAb0374.
- H(+) + FADH2 + trans-hex-2-enoyl-CoA <-> H(+) + hexanoyl-CoA + FAD in the intracellular. Hexanoyl-CoA:(acceptor) 2,3-oxidoreductase (EC 1.3.3.6, 1.3.8.1, 1.3.8.7, 1.3.8.8, 1.3.99.-, 1.3.99.13, 1.3.99.2, 1.3.99.3), encoded by PSHAa1952 or PSHAa0907 or PSHAb0374.
- H(+) + crotonoyl-CoA(4-) + FADH2 <-> H(+) + butanoyl-CoA + FAD in the intracellular. Butanoyl-CoA:oxygen 2-oxidoreductase (EC 1.3.3.6, 1.3.8.1, 1.3.8.7, 1.3.99.-, 1.3.99.2, 1.3.99.3), encoded by PSHAa1952 or PSHAa0907 or PSHAb0374.
- trans,cis-Lauro-2,6-dienoyl-CoA <-> cis,cis-3,6-Dodecadienoyl-CoA in the intracellular. cis,cis-3,6-Dodecadienoyl-CoA delta3-cis-delta2-trans-isomerase (EC 5.3.3.8), encoded by PSHAa0011 or PSHAa0967.
- diphosphate(3-) + AMP + palmitoyl-CoA <-> palmitate + CoA + ATP in the intracellular. Palmitate:CoA ligase (AMP-forming) (EC 6.2.1.12, 6.2.1.3), encoded by PSHAa2134 or PSHAb0502.

Genes: PSHAa1952, PSHAb0374, PSHAa0907, PSHAa0011, PSHAa0967, PSHAa0399, PSHAa0903, PSHAa0905, PSHAa0908, PSHAa1454, PSHAa1586, PSHAa2128, PSHAa0010, PSHAa0966, MetaCyc_GJIU_726_MONOMER, MetaCyc_GJIU_891_MONOMER, MetaCyc_GJIU_911_MONOMER, MetaCyc_GJIU_913_MONOMER, MetaCyc_GJIU_1485_MONOMER, MetaCyc_GJIU_1492_MONOMER, MetaCyc_GJIU_1493_MONOMER, MetaCyc_GJIU_2536_MONOMER, PSHAa1386, PSHAa1488, PSHAa2213, PSHAb0511, MetaCyc_GJIU_586_MONOMER, MetaCyc_GJIU_3572_MONOMER, MetaCyc_GJIU_1523_MONOMER, MetaCyc_GJIU_2270_MONOMER, PSHAb0219, MetaCyc_GJIU_3428_MONOMER, MetaCyc_GJIU_2196_MONOMER, MetaCyc_GJIU_3286_MONOMER, PSHAa2134, PSHAb0502